KB18 (AGStecher/OMM12-Resource): Escherichia coli serotype O:85/Salmonella enterica serotype O:17 O antigen biosynthesis
Organism: Acutalibacter muris
3 reactions and 1 gene.

1. UDP-N-acetyl-D-glucosamine 2-epimerase, EC 5.1.3.14
   H2O + UDP-N-acetylglucosamine => UDP + N-Acetyl-D-mannosamine  (cytosol)
   Genes: QQR28869_1
   KEGG R00414; MetaNetX MNXR105025

2. UDP-N-acetyl-D-glucosamine 2-epimerase, EC 5.1.3.14
   UDP-N-acetylglucosamine <=> UDP-N-acetyl-D-mannosamine  (cytosol)
   Genes: QQR28869_1
   MetaNetX MNXR105024

3. N-acetyl-D-mannosamine N-acetylmannosaminohydrolase, EC 5.1.3.14
   H2O + UDP-N-acetyl-D-mannosamine => UDP + N-Acetyl-D-mannosamine  (cytosol)
   Genes: QQR28869_1
   MetaNetX MNXR107680